phytate degradation I in an organism or community that the file does not name
Subsystem of 2_Group2_ENRICHMENT (AuReMe/MeneVal), a genome-scale metabolic model of an organism or community that the file does not name. It holds 3 reactions and 3 genes.
The model file names no subsystems; reactions are grouped by the subsystem or pathway that their identifiers have in BiGG, VMH, KEGG or MetaCyc, so a group may be only a fragment of its pathway.

- phytate + H2O -> D-myo-inositol (1,2,3,5,6) pentakisphosphate + phosphate in the cytosol. RXN-10942, encoded by c1121.
- 1D-myo-inositol 2-monophosphate + H2O -> phosphate + myo-inositol in the cytosol. Inositol-1-monophosphatase, encoded by (c3059) or (c1137).
- H2O + 1D-myo-inositol 1-monophosphate -> phosphate + myo-inositol in the cytosol. Inositol-1-monophosphatase, encoded by (c3059) or (c1137).

Genes: c1121, c3059, c1137